Biosynthesis of other secondary metabolites:Phenylpropanoid biosynthesis in an organism or community that the file does not name
Subsystem of iCY1106 (ModelSEED/ModelSEEDDatabase), a genome-scale metabolic model of an organism or community that the file does not name. It holds 3 reactions and 3 genes.

- H2O + 2-(beta-D-glucosyloxy)-cis-cinnamate => d-glucose + cis-2-coumaric acid in the cytoplasm. beta-glucosidase (EC 3.2.1.21), encoded by MA-162-149.
- H+ + cis-2-coumaric acid => H2O + Coumarin in the cytoplasm. no ec, no gene assigned.
- shikimate + p-Coumaroyl-CoA <=> CoA + 4-Coumaroylshikimate in the cytoplasm. shikimate O-hydroxycinnamoyltransferase (EC 2.3.1.133), encoded by (MA-101-470) or (MA-288-18).